Cardiolipin Biosynthesis CL(18:4(6Z,9Z,12Z,15Z)/16:1(9Z)/20:4(5Z,8Z,11Z,14Z)/22:5(4Z,7Z,10Z,13Z,16Z)) (SMP0219376)

Organism: Homo sapiens
Category: Metabolic

Summary:
Cardiolipin (CL) is an important component of the inner mitochondrial membrane where it constitutes about 20% of the total lipid composition. It is essential for the optimal function of numerous enzymes that are involved in mitochondrial energy metabolism (Wikipedia). Cardiolipin biosynthesis occurs mainly in the mitochondria, but there also exists an alternative synthesis route for CDP-diacylglycerol that takes place in the endoplasmic reticulum. This second route may supplement this pathway. All membrane-localized enzymes are coloured dark green in the image. First, dihydroxyacetone phosphate (or glycerone phosphate) from glycolysis is used by the cytosolic enzyme glycerol-3-phosphate dehydrogenase [NAD(+)] to synthesize sn-glycerol 3-phosphate. Second, the mitochondrial outer membrane enzyme glycerol-3-phosphate acyltransferase esterifies an acyl-group to the sn-1 position of sn-glycerol 3-phosphate to form 1-acyl-sn-glycerol 3-phosphate (lysophosphatidic acid or LPA). Third, the enzyme 1-acyl-sn-glycerol-3-phosphate acyltransferase converts LPA into phosphatidic acid (PA or 1,2-diacyl-sn-glycerol 3-phosphate) by esterifying an acyl-group to the sn-2 position of the glycerol backbone. PA is then transferred to the inner mitochondrial membrane to continue cardiolipin synthesis. Fourth, magnesium-dependent phosphatidate cytidylyltransferase catalyzes the conversion of PA into CDP-diacylglycerol. Fifth, CDP-diacylglycerol--glycerol-3-phosphate 3-phosphatidyltransferase synthesizes phosphatidylglycerophosphate (PGP). Sixth, phosphatidylglycerophosphatase and protein-tyrosine phosphatase dephosphorylates PGP to form phosphatidylglycerol (PG). Last, cardiolipin synthase catalyzes the synthesis of cardiolipin by transferring a phosphatidyl group from a second CDP-diacylglycerol to PG. It requires a divalent metal cation cofactor.

Reactions among these elements:
1. Dihydroxyacetone phosphate + NADH => Glycerol 3-phosphate + NAD; enzyme: Glycerol-3-phosphate dehydrogenase [NAD(+)], cytoplasmic (GPD1)
2. Stearidonoyl-CoA + Glycerol 3-phosphate => Coenzyme A + LysoPA(18:4(6Z,9Z,12Z,15Z)/0:0); enzyme: Glycerol-3-phosphate acyltransferase (GPAM)

Proteins:
Glycerol-3-phosphate dehydrogenase [NAD(+)], cytoplasmic (GPD1, P21695); 1-Acyl-sn-glycerol-3-phosphate acyltransferase epsilon (AGPAT5, Q9NUQ2); Phosphatidate cytidylyltransferase 2 (CDS2, O95674); CDP-diacylglycerol--glycerol-3-phosphate 3-phosphatidyltransferase, mitochondrial (PGS1, Q32NB8); Phosphatidylglycerophosphatase and protein-tyrosine phosphatase 1 (PTPMT1, Q8WUK0); Cardiolipin synthase (CRLS1, Q9UJA2); Glycerol-3-phosphate acyltransferase

Genes in the diagram:
GPAM

Metabolites:
CDP-DG(20:4(5Z,8Z,11Z,14Z)/22:5(4Z,7Z,10Z,13Z,16Z)); Coenzyme A; Cytidine monophosphate; Cytidine triphosphate; Dihydroxyacetone phosphate; Glycerol 3-phosphate; Hydrogen Ion; LysoPA(18:4(6Z,9Z,12Z,15Z)/0:0); NAD; NADH; PA(18:4(6Z,9Z,12Z,15Z)/16:1(9Z)); Palmitoleyl-CoA; PG(16:0/16:0); Phosphate; Pyrophosphate; Stearidonoyl-CoA; Water

References:
PMID 16678169, PMID 21173190, PMID 22409430, PMID 18238778, PMID 24549054, PMID 7772607, PMID 14702039, PMID 17974005